BiGGr 562_61702: Lipopolysaccharide Biosynthesis / Recycling
Organism: Escherichia coli (genome 562.61702)
22 reactions and 23 genes.
The model file names no subsystems; reactions are grouped by the subsystem or pathway that their identifiers have in BiGG, VMH, KEGG or MetaCyc, so a group may be only a fragment of its pathway.

1. Tetraacyldisaccharide 4'kinase, EC 2.7.1.130
   ATP(4-) + 2,3,2',3'-tetrakis(3-hydroxytetradecanoyl)-alpha-D-glucosaminyl-1,6-beta-D-glucosamine 1-phosphate(2-) → ADP(3-) + hydron + lipid IVA(4-)  (cytosol)
   Genes: HBOKIJIA_01531

2. D-glycero-D-manno-hepose 1-phosphate adenyltransferase, EC 2.7.7.70
   ATP(4-) + D-glycero-beta-D-manno-heptose 1-phosphate(2-) + hydron → ADP-D-glycero-beta-D-manno-heptose(2-) + diphosphate(3-)  (cytosol)
   Genes: HBOKIJIA_03849

3. ADP-D-glycero-D-manno-heptose epimerase, EC 5.1.3.20
   ADP-D-glycero-beta-D-manno-heptose(2-) → ADP-L-glycero-beta-D-manno-heptose(2-)  (cytosol)
   Genes: HBOKIJIA_04358

4. heptosyltransferase I (LPS core synthesis), EC 2.4
   ADP-L-glycero-beta-D-manno-heptose(2-) + (Kdo)2-lipid A(6-) (E. coli) → ADP(3-) + hydron + heptosyl-(KDO)2-lipid A(6-)  (cytosol)
   Genes: HBOKIJIA_04360

5. 3-deoxy-D-manno-octulosonic acid transferase, EC 2.4.99.12
   CMP-3-deoxy-beta-D-manno-octulosonate(2-) + lipid IVA(4-) → cytidine 5'-monophosphate(2-) + hydron + (KDO)-lipid IVA(5-)  (cytosol)
   Genes: HBOKIJIA_04370

6. 3-deoxy-D-manno-octulosonic acid transferase, EC 2.4.99.13
   CMP-3-deoxy-beta-D-manno-octulosonate(2-) + (KDO)-lipid IVA(5-) → cytidine 5'-monophosphate(2-) + hydron + (KDO)2-lipid IVA(6-)  (cytosol)
   Genes: HBOKIJIA_04370

7. sedoheptulose 7-phosphate isomerase, EC 5.3.1.28
   sedoheptulose 7-phosphate(2-) → D-glycero-D-manno-heptose 7-phosphate(2-)  (cytosol)
   Genes: HBOKIJIA_00809

8. D-glycero-D-manno-heptose 7-phosphate kinase
   ATP(4-) + D-glycero-D-manno-heptose 7-phosphate(2-) → ADP(3-) + D-glycero-beta-D-manno-heptose 1,7-bisphosphate(4-) + hydron  (cytosol)
   Genes: HBOKIJIA_03849

9. D-glycero-D-manno-heptose 1,7-bisphosphate phosphatase
   D-glycero-beta-D-manno-heptose 1,7-bisphosphate(4-) + H2O → D-glycero-beta-D-manno-heptose 1-phosphate(2-) + phosphate  (cytosol)
   Genes: HBOKIJIA_00774

10. 3-deoxy -D-manno-octulosonic -acid 8-phosphate synthase, EC 2.5.1.55
   aldehydo-D-arabinose 5-phosphate(2-) + H2O + phosphonatoenolpyruvate → 3-deoxy-alpha-D-manno-2-octulosonate-8-phosphate(3-) + phosphate  (cytosol)
   Genes: HBOKIJIA_01868

11. 3-deoxy-manno-octulosonate-8-phosphatase, EC 3.1.3.45
   H2O + 3-deoxy-alpha-D-manno-2-octulosonate-8-phosphate(3-) → 3-deoxy-alpha-D-manno-oct-2-ulosonate + phosphate  (cytosol)
   Genes: HBOKIJIA_03942

12. 3-deoxy-manno-octulosonate cytidylyltransferase, EC 2.7.7.38
   CTP(4-) + 3-deoxy-alpha-D-manno-oct-2-ulosonate → CMP-3-deoxy-beta-D-manno-octulosonate(2-) + diphosphate(3-)  (cytosol)
   Genes: HBOKIJIA_01534

13. UDP-3-O-acetylglucosamine deacetylase, EC 3.5.1.108
   H2O + UDP-3-O-[(3R)-3-hydroxytetradecanoyl]-N-acetylglucosamine(2-) → acetate + UDP-3-O-[(3R)-3-hydroxytetradecanoyl]-alpha-D-glucosamine(1-)  (cytosol)
   Genes: HBOKIJIA_00671

14. lipid A transport via ABC system (periplasm)
   ATP(4-) [cytosol] + H2O [cytosol] + (Kdo)2-lipid A(6-) (E. coli) [cytosol] → ADP(3-) [cytosol] + hydron [cytosol] + (Kdo)2-lipid A(6-) (E. coli) [periplasm] + phosphate [cytosol]
   Genes: HBOKIJIA_01530

15. lipid A transport via ABC system (periplasm to extracellular)
   ATP(4-) [cytosol] + H2O [cytosol] + (Kdo)2-lipid A(6-) (E. coli) [periplasm] → ADP(3-) [cytosol] + hydron [cytosol] + (Kdo)2-lipid A(6-) (E. coli) [extracellular space] + phosphate [cytosol]
   Genes: HBOKIJIA_00394 and HBOKIJIA_00393 and HBOKIJIA_03943 and HBOKIJIA_03945 and HBOKIJIA_03944 and HBOKIJIA_00632 and HBOKIJIA_01190

16. enterobacterial common antigen transferase (flippase, cytoplasm to periplasm)
   alpha-D-FucNAc4-(1->4)-beta-D-ManNAcA-(1->4)-D-GlcNAc-undecaprenyl diphosphate(3-) [cytosol] → alpha-D-FucNAc4-(1->4)-beta-D-ManNAcA-(1->4)-D-GlcNAc-undecaprenyl diphosphate(3-) [periplasm]
   Genes: HBOKIJIA_04544

17. UDP-glucuronate C-4'' decarboxylase, EC 1.1.1.305
   NAD(1-) + UDP-alpha-D-glucuronate(3-) → CO2 + NADH(2-) + UDP-beta-L-threo-pentopyranos-4-ulose(2-)  (cytosol)
   Genes: HBOKIJIA_02961

18. UDP-4''-ketopentose:UDP-4-amino-4-deoxy-L-arabinose aminotransferase, EC 2.6.1.87
   L-glutamate(1-) + UDP-beta-L-threo-pentopyranos-4-ulose(2-) ⇌ 2-oxoglutarate(2-) + UDP-4-amino-4-deoxy-beta-L-arabinopyranose(1-)  (cytosol)
   Genes: HBOKIJIA_02959

19. UDP-L-Ara4N formyltransferase, EC 2.1.2.13
   (6R)-10-formyltetrahydrofolate(2-) + UDP-4-amino-4-deoxy-beta-L-arabinopyranose(1-) → hydron + (6S)-5,6,7,8-tetrahydrofolate(2-) + UDP-4-deoxy-4-formamido-beta-L-arabinopyranose(2-)  (cytosol)
   Genes: HBOKIJIA_02961

20. undecaprenyl phosphate transport (cytoplasm to periplasm)
   ditrans,polycis-undecaprenyl phosphate(2-) [periplasm] → ditrans,polycis-undecaprenyl phosphate(2-) [cytosol]

21. KDO(2)-lipid IV A transport via ABC system (periplasm to extracellular)
   ATP(4-) [cytosol] + H2O [cytosol] + (KDO)2-lipid IVA(6-) [periplasm] → ADP(3-) [cytosol] + hydron [cytosol] + (KDO)2-lipid IVA(6-) [extracellular space] + phosphate [cytosol]
   Genes: HBOKIJIA_00394 and HBOKIJIA_00393 and HBOKIJIA_03943 and HBOKIJIA_03945 and HBOKIJIA_03944 and HBOKIJIA_00632 and HBOKIJIA_01190

22. 3-hydroxybenzoyl-CoA thioesterase
   3-hydroxybenzoyl-CoA(4-) + H2O → 3-hydroxybenzoic acid + coenzyme A(4-)  (cytosol)
   Genes: HBOKIJIA_01146